# Biosynthesis of amino acids - Acidianus sp. HS-5
KEGG pathway acih01230
Organism: Acidianus sp. HS-5 (Prokaryotes > Archaea > Thermoproteota > Acidianus)
Projected from a reference pathway through KEGG orthologs, so not all of it need apply to this organism.
Class: Pathway map

This map presents a modular architecture of the biosynthesis pathways of twenty amino acids, which may be viewed as consisting of the core part and its extensions. The core part is the KEGG module for conversion of three-carbon compounds from glyceraldehyde-3P to pyruvate, together with the pathways around serine and glycine. This KEGG module is the most conserved one in the KEGG MODULE database and is found in almost all the completely sequenced genomes. The extensions are the pathways containing the reaction modules RM001, RM033, RM032, and RM002 for biosynthesis of branched-chain amino acids (left) and basic amino acids (bottom), and the pathways for biosynthesis of histidine and aromatic amino acids (top right). It is interesting to note that the so-called essential amino acids that cannot be synthesized in human and other organisms generally appear in these extensions. Furthermore, the bottom extension of basic amino acids appears to be most divergent containing multiple pathways for lysine biosynthesis and multiple gene sets for arginine biosynthesis.

Glycolysis, core module involving three-carbon compounds (module M00002, complete in this genome)
Step 1: Glycerone phosphate <=> D-Glyceraldehyde 3-phosphate. D-Glyceraldehyde 3-phosphate <=> Glycerone phosphate (R01015, EC 5.3.1.1). Catalysed by triosephosphate isomerase (TIM): HS5_22770.
Step 2: D-Glyceraldehyde 3-phosphate <=> 3-Phospho-D-glyceroyl phosphate. D-Glyceraldehyde 3-phosphate + Orthophosphate + NAD+ <=> 3-Phospho-D-glyceroyl phosphate + NADH + H+ (R01061, EC 1.2.1.59). Catalysed by glyceraldehyde-3-phosphate dehydrogenase (NAD(P)+) (phosphorylating): HS5_27090. Alternatively: D-Glyceraldehyde 3-phosphate + Orthophosphate + NADP+ <=> 3-Phospho-D-glyceroyl phosphate + NADPH + H+ (R01063, EC 1.2.1.59). Catalysed by glyceraldehyde-3-phosphate dehydrogenase (NAD(P)+) (phosphorylating): HS5_27090.
Step 3: 3-Phospho-D-glyceroyl phosphate <=> 3-Phospho-D-glycerate. ATP + 3-Phospho-D-glycerate <=> ADP + 3-Phospho-D-glyceroyl phosphate (R01512, EC 2.7.2.3). Catalysed by phosphoglycerate kinase: HS5_27100.
Step 4: 3-Phospho-D-glycerate <=> 2-Phospho-D-glycerate. 2-Phospho-D-glycerate <=> 3-Phospho-D-glycerate (R01518, EC 5.4.2.11, 5.4.2.12). Catalysed by 2,3-bisphosphoglycerate-dependent phosphoglycerate mutase: HS5_12050; 2,3-bisphosphoglycerate-independent phosphoglycerate mutase: HS5_20830.
Step 5: 2-Phospho-D-glycerate <=> Phosphoenolpyruvate. 2-Phospho-D-glycerate <=> Phosphoenolpyruvate + H2O (R00658, EC 4.2.1.11). Catalysed by enolase 1/2/3: HS5_27420.
Step 6: Phosphoenolpyruvate => Pyruvate. ATP + Pyruvate <=> ADP + Phosphoenolpyruvate (R00200, EC 2.7.1.40). Catalysed by pyruvate kinase: HS5_10760.

Tryptophan biosynthesis, chorismate => tryptophan (module M00023, complete in this genome)
Step 1: Chorismate => Anthranilate. Chorismate + Ammonia <=> Anthranilate + Pyruvate + H2O (R00985, EC 4.1.3.27). Catalysed by anthranilate synthase component I: HS5_27620; anthranilate synthase component II: HS5_27610. Alternatively: Chorismate + L-Glutamine <=> Anthranilate + Pyruvate + L-Glutamate (R00986, EC 4.1.3.27). Catalysed by anthranilate synthase component I: HS5_27620; anthranilate synthase component II: HS5_27610.
Step 2: Anthranilate => N-(5-Phospho-D-ribosyl)anthranilate. N-(5-Phospho-D-ribosyl)anthranilate + Diphosphate <=> Anthranilate + 5-Phospho-alpha-D-ribose 1-diphosphate (R01073, EC 2.4.2.18). Catalysed by anthranilate phosphoribosyltransferase: HS5_27640.
Step 3: N-(5-Phospho-D-ribosyl)anthranilate <=> 1-(2-Carboxyphenylamino)-1-deoxy-D-ribulose 5-phosphate (R03509, EC 5.3.1.24). Catalysed by phosphoribosylanthranilate isomerase: HS5_27630.
Step 4: 1-(2-Carboxyphenylamino)-1-deoxy-D-ribulose 5-phosphate => Indoleglycerol phosphate. 1-(2-Carboxyphenylamino)-1-deoxy-D-ribulose 5-phosphate <=> Indoleglycerol phosphate + CO2 + H2O (R03508, EC 4.1.1.48). Catalysed by indole-3-glycerol phosphate synthase: HS5_27600.
Step 5: Indoleglycerol phosphate => L-Tryptophan. L-Serine + Indoleglycerol phosphate <=> L-Tryptophan + D-Glyceraldehyde 3-phosphate + H2O (R02722, EC 4.2.1.20). Catalysed by tryptophan synthase alpha chain: HS5_27650; tryptophan synthase beta chain: HS5_24180, HS5_27660.

Threonine biosynthesis, aspartate => homoserine => threonine (module M00018, complete in this genome)
Step 1: L-Aspartate => 4-Phospho-L-aspartate. ATP + L-Aspartate <=> ADP + 4-Phospho-L-aspartate (R00480, EC 2.7.2.4). Catalysed by aspartate kinase: HS5_27740.
Step 2: 4-Phospho-L-aspartate => L-Aspartate 4-semialdehyde. L-Aspartate 4-semialdehyde + Orthophosphate + NADP+ <=> 4-Phospho-L-aspartate + NADPH + H+ (R02291, EC 1.2.1.11). Catalysed by aspartate-semialdehyde dehydrogenase: HS5_27750.
Step 3: L-Aspartate 4-semialdehyde => L-Homoserine. L-Homoserine + NAD+ <=> L-Aspartate 4-semialdehyde + NADH + H+ (R01773, EC 1.1.1.3). Catalysed by homoserine dehydrogenase: HS5_24870. Alternatively: L-Homoserine + NADP+ <=> L-Aspartate 4-semialdehyde + NADPH + H+ (R01775, EC 1.1.1.3). Catalysed by homoserine dehydrogenase: HS5_24870.
Step 4: L-Homoserine => O-Phospho-L-homoserine. ATP + L-Homoserine <=> ADP + O-Phospho-L-homoserine (R01771, EC 2.7.1.39). Catalysed by homoserine kinase: HS5_09780.
Step 5: O-Phospho-L-homoserine => L-Threonine. O-Phospho-L-homoserine + H2O <=> L-Threonine + Orthophosphate (R01466, EC 4.2.3.1). Catalysed by threonine synthase: HS5_00220, HS5_27730.

Lysine biosynthesis, mediated by LysW, 2-aminoadipate => lysine (module M00031, complete in this genome)
Step 1: L-2-Aminoadipate => LysW-gamma-L-alpha-aminoadipate. L-2-Aminoadipate + alpha-Aminoadipate carrier protein LysW + ATP <=> LysW-gamma-L-alpha-aminoadipate + ADP + Orthophosphate (R09775, EC 6.3.2.43). Catalysed by [lysine-biosynthesis-protein LysW]---L-2-aminoadipate ligase: HS5_22620.
Step 2: LysW-gamma-L-alpha-aminoadipate => LysW-gamma-L-alpha-aminoadipyl 6-phosphate. LysW-gamma-L-alpha-aminoadipate + ATP <=> LysW-gamma-L-alpha-aminoadipyl 6-phosphate + ADP (R09776, EC 2.7.2.17). Catalysed by [amino group carrier protein]-L-2-aminoadipate/L-glutamate 6-kinase: HS5_22590.
Step 3: LysW-gamma-L-alpha-aminoadipyl 6-phosphate => LysW-gamma-L-alpha-aminoadipate 6-semialdehyde. LysW-gamma-L-alpha-aminoadipyl 6-phosphate + NADPH + H+ <=> LysW-gamma-L-alpha-aminoadipate 6-semialdehyde + NADP+ + Orthophosphate (R09777, EC 1.2.1.103). Catalysed by [amino group carrier protein]-6-phospho-L-2-aminoadipate/5-phospho-L-glutamate reductase: HS5_22580.
Step 4: LysW-gamma-L-alpha-aminoadipate 6-semialdehyde => LysW-gamma-L-lysine. LysW-gamma-L-alpha-aminoadipate 6-semialdehyde + L-Glutamate <=> LysW-gamma-L-lysine + 2-Oxoglutarate (R09778, EC 2.6.1.118). Catalysed by [amino-group carrier protein]-gamma-(L-lysyl/L-ornithyl)-L-glutamate aminotransferase: HS5_22630.
Step 5: LysW-gamma-L-lysine => L-Lysine. LysW-gamma-L-lysine + H2O <=> L-Lysine + alpha-Aminoadipate carrier protein LysW (R09779, EC 3.5.1.130). Catalysed by [amino group carrier protein]-lysine/ornithine hydrolase: HS5_22640.

Ornithine biosynthesis, mediated by LysW, glutamate => ornithine (module M00763, complete in this genome)
Step 1: L-Glutamate => LysW-L-glutamate. L-Glutamate + alpha-Aminoadipate carrier protein LysW + ATP <=> LysW-L-glutamate + ADP + Orthophosphate (R10929, EC 6.3.2.60). Catalysed by glutamate---[amino group carrier protein] ligase: HS5_25000.
Step 2: LysW-L-glutamate => LysW-L-glutamyl 5-phosphate. LysW-L-glutamate + ATP <=> LysW-L-glutamyl 5-phosphate + ADP (R10930, EC 2.7.2.19). Catalysed by [amino group carrier protein]-L-2-aminoadipate/L-glutamate 6-kinase: HS5_22590.
Step 3: LysW-L-glutamyl 5-phosphate => LysW-L-glutamate 5-semialdehyde. LysW-L-glutamyl 5-phosphate + NADPH + H+ <=> LysW-L-glutamate 5-semialdehyde + NADP+ + Orthophosphate (R10931, EC 1.2.1.106). Catalysed by [amino group carrier protein]-6-phospho-L-2-aminoadipate/5-phospho-L-glutamate reductase: HS5_22580.
Step 4: LysW-L-glutamate 5-semialdehyde => LysW-L-ornithine. LysW-L-glutamate 5-semialdehyde + L-Glutamate <=> LysW-L-ornithine + 2-Oxoglutarate (R10932, EC 2.6.1.-). Catalysed by [amino-group carrier protein]-gamma-(L-lysyl/L-ornithyl)-L-glutamate aminotransferase: HS5_22630.
Step 5: LysW-L-ornithine => L-Ornithine. LysW-L-ornithine + H2O <=> L-Ornithine + alpha-Aminoadipate carrier protein LysW (R10933, EC 3.5.1.132). Catalysed by [amino group carrier protein]-lysine/ornithine hydrolase: HS5_22640.

Citrate cycle, first carbon oxidation, oxaloacetate => 2-oxoglutarate (module M00010, complete in this genome)
Step 1: Oxaloacetate + Acetyl-CoA => Citrate. Citrate + CoA <=> Acetyl-CoA + H2O + Oxaloacetate (R00351, EC 2.3.3.1, 2.3.3.5). Catalysed by citrate synthase: HS5_05180, HS5_09260, HS5_15950.
Step 2: Citrate => Isocitrate. Citrate <=> cis-Aconitate + H2O (R01325, EC 4.2.1.3). Catalysed by aconitate hydratase: HS5_23070. Then: Isocitrate <=> cis-Aconitate + H2O (R01900, EC 4.2.1.3). Catalysed by aconitate hydratase: HS5_23070. Alternatively: Citrate <=> Isocitrate (R01324, EC 4.2.1.3). Catalysed by aconitate hydratase: HS5_23070.
Step 3: Isocitrate => 2-Oxoglutarate. Isocitrate + NADP+ <=> Oxalosuccinate + NADPH + H+ (R01899, EC 1.1.1.42). Catalysed by isocitrate dehydrogenase: HS5_12550. Then: Oxalosuccinate <=> 2-Oxoglutarate + CO2 (R00268, EC 1.1.1.42). Catalysed by isocitrate dehydrogenase: HS5_12550. Alternatively: Isocitrate + NADP+ <=> 2-Oxoglutarate + CO2 + NADPH + H+ (R00267, EC 1.1.1.42). Catalysed by isocitrate dehydrogenase: HS5_12550.

Pentose phosphate pathway, archaea, fructose-6P => ribose-5P (module M00580, complete in this genome)
Step 1: D-Fructose 6-phosphate <=> D-arabino-Hex-3-ulose 6-phosphate. D-arabino-Hex-3-ulose 6-phosphate <=> D-Fructose 6-phosphate (R05339, EC 5.3.1.27). Catalysed by 6-phospho-3-hexuloisomerase: HS5_22550.
Step 2: D-arabino-Hex-3-ulose 6-phosphate <=> D-Ribulose 5-phosphate. D-Ribulose 5-phosphate + Formaldehyde <=> D-arabino-Hex-3-ulose 6-phosphate (R05338, EC 4.1.2.43). Catalysed by 3-hexulose-6-phosphate synthase: HS5_20010.
Step 3: D-Ribulose 5-phosphate <=> D-Ribose 5-phosphate. D-Ribose 5-phosphate <=> D-Ribulose 5-phosphate (R01056, EC 5.3.1.6). Catalysed by ribose 5-phosphate isomerase A: HS5_21630.

Arginine biosynthesis, ornithine => arginine (module M00844, complete in this genome)
Step 1: Carbamoyl phosphate + L-Ornithine => L-Citrulline. Carbamoyl phosphate + L-Ornithine <=> Orthophosphate + L-Citrulline (R01398, EC 2.1.3.3). Catalysed by ornithine carbamoyltransferase: HS5_27780.
Step 2: L-Citrulline + L-Aspartate => N-(L-Arginino)succinate. ATP + L-Citrulline + L-Aspartate <=> AMP + Diphosphate + N-(L-Arginino)succinate (R01954, EC 6.3.4.5). Catalysed by argininosuccinate synthase: HS5_25040.
Step 3: N-(L-Arginino)succinate => L-Arginine + Fumarate. N-(L-Arginino)succinate <=> Fumarate + L-Arginine (R01086, EC 4.3.2.1). Catalysed by argininosuccinate lyase: HS5_25030.

Valine/isoleucine biosynthesis, pyruvate => valine / 2-oxobutanoate => isoleucine (module M00019, partly present)
Step 1: Pyruvate => (S)-2-Acetolactate. (S)-2-Acetolactate + CO2 <=> 2 Pyruvate (R00226, EC 2.2.1.6). Catalysed by acetolactate synthase I/II/III large subunit: HS5_05870, HS5_25600.
Step 2: (S)-2-Acetolactate <=> 3-Hydroxy-3-methyl-2-oxobutanoic acid (R05071, EC 1.1.1.86). Catalysed by ketol-acid reductoisomerase: HS5_25620.
Step 3: 3-Hydroxy-3-methyl-2-oxobutanoic acid => (R)-2,3-Dihydroxy-3-methylbutanoate. (R)-2,3-Dihydroxy-3-methylbutanoate + NADP+ <=> 3-Hydroxy-3-methyl-2-oxobutanoic acid + NADPH + H+ (R04440, EC 1.1.1.86). Catalysed by ketol-acid reductoisomerase: HS5_25620.
Alternative to steps 2-3: (S)-2-Acetolactate => (R)-2,3-Dihydroxy-3-methylbutanoate. (R)-2,3-Dihydroxy-3-methylbutanoate + NADP+ <=> (S)-2-Acetolactate + NADPH + H+ (R04439, EC 1.1.1.86). Catalysed by ketol-acid reductoisomerase: HS5_25620.
Step 4: (R)-2,3-Dihydroxy-3-methylbutanoate => 3-Methyl-2-oxobutanoic acid. (R)-2,3-Dihydroxy-3-methylbutanoate <=> 3-Methyl-2-oxobutanoic acid + H2O (R04441, EC 4.2.1.9). Catalysed by dihydroxy-acid dehydratase: HS5_12490.
Step 5: 3-Methyl-2-oxobutanoic acid <=> L-Valine. Reaction R01214. No gene is listed for this step.
Step 6: New starting compound: 2-Oxobutanoate => (S)-2-Aceto-2-hydroxybutanoate. Pyruvate + 2-Oxobutanoate <=> (S)-2-Aceto-2-hydroxybutanoate + CO2 (R08648, EC 2.2.1.6). Catalysed by acetolactate synthase I/II/III large subunit: HS5_05870, HS5_25600.
Step 7: (S)-2-Aceto-2-hydroxybutanoate <=> (R)-3-Hydroxy-3-methyl-2-oxopentanoate (R05069, EC 1.1.1.86). Catalysed by ketol-acid reductoisomerase: HS5_25620.
Step 8: (R)-3-Hydroxy-3-methyl-2-oxopentanoate => (R)-2,3-Dihydroxy-3-methylpentanoate. (R)-2,3-Dihydroxy-3-methylpentanoate + NADP+ <=> (R)-3-Hydroxy-3-methyl-2-oxopentanoate + NADPH + H+ (R05068, EC 1.1.1.86). Catalysed by ketol-acid reductoisomerase: HS5_25620.
Step 9: (R)-2,3-Dihydroxy-3-methylpentanoate => (S)-3-Methyl-2-oxopentanoic acid. (R)-2,3-Dihydroxy-3-methylpentanoate <=> (S)-3-Methyl-2-oxopentanoic acid + H2O (R05070, EC 4.2.1.9). Catalysed by dihydroxy-acid dehydratase: HS5_12490.
Step 10: (S)-3-Methyl-2-oxopentanoic acid <=> L-Isoleucine. Reaction R02199. No gene is listed for this step.

Histidine biosynthesis, PRPP => histidine (module M00026, partly present)
Step 1: 5-Phospho-alpha-D-ribose 1-diphosphate => 1-(5-Phospho-D-ribosyl)-ATP. 1-(5-Phospho-D-ribosyl)-ATP + Diphosphate <=> ATP + 5-Phospho-alpha-D-ribose 1-diphosphate (R01071, EC 2.4.2.17). Catalysed by ATP phosphoribosyltransferase: HS5_25460.
Step 2: 1-(5-Phospho-D-ribosyl)-ATP => Phosphoribosyl-AMP. 1-(5-Phospho-D-ribosyl)-ATP + H2O <=> Phosphoribosyl-AMP + Diphosphate (R04035, EC 3.6.1.31). Catalysed by phosphoribosyl-ATP pyrophosphohydrolase: HS5_25410.
Step 3: Phosphoribosyl-AMP => 5-(5-Phospho-D-ribosylaminoformimino)-1-(5-phosphoribosyl)-imidazole-4-carboxamide. Phosphoribosyl-AMP + H2O <=> 5-(5-Phospho-D-ribosylaminoformimino)-1-(5-phosphoribosyl)-imidazole-4-carboxamide (R04037, EC 3.5.4.19). Catalysed by phosphoribosyl-AMP cyclohydrolase: HS5_25390.
Step 4: 5-(5-Phospho-D-ribosylaminoformimino)-1-(5-phosphoribosyl)-imidazole-4-carboxamide <=> N-(5'-Phospho-D-1'-ribulosylformimino)-5-amino-1-(5''-phospho-D-ribosyl)-4-imidazolecarboxamide (R04640, EC 5.3.1.16). Catalysed by phosphoribosylformimino-5-aminoimidazole carboxamide ribotide isomerase: HS5_25450.
Step 5: N-(5'-Phospho-D-1'-ribulosylformimino)-5-amino-1-(5''-phospho-D-ribosyl)-4-imidazolecarboxamide => D-erythro-1-(Imidazol-4-yl)glycerol 3-phosphate. N-(5'-Phospho-D-1'-ribulosylformimino)-5-amino-1-(5''-phospho-D-ribosyl)-4-imidazolecarboxamide + L-Glutamine <=> D-erythro-1-(Imidazol-4-yl)glycerol 3-phosphate + 1-(5'-Phosphoribosyl)-5-amino-4-imidazolecarboxamide + L-Glutamate (R04558, EC 4.3.2.10). Catalysed by imidazole glycerol-phosphate synthase subunit HisF: HS5_25430; imidazole glycerol-phosphate synthase subunit HisH: HS5_25400.
Step 6: D-erythro-1-(Imidazol-4-yl)glycerol 3-phosphate => 3-(Imidazol-4-yl)-2-oxopropyl phosphate. D-erythro-1-(Imidazol-4-yl)glycerol 3-phosphate <=> 3-(Imidazol-4-yl)-2-oxopropyl phosphate + H2O (R03457, EC 4.2.1.19). Catalysed by imidazoleglycerol-phosphate dehydratase: hisB (HS5_25440).
Step 7: 3-(Imidazol-4-yl)-2-oxopropyl phosphate => L-Histidinol phosphate. L-Histidinol phosphate + 2-Oxoglutarate <=> 3-(Imidazol-4-yl)-2-oxopropyl phosphate + L-Glutamate (R03243, EC 2.6.1.9). Catalysed by histidinol-phosphate aminotransferase: HS5_23600, HS5_25470.
Step 8: L-Histidinol phosphate => L-Histidinol. Reaction R03013. No gene is listed for this step.
Step 9: L-Histidinol => L-Histidinal. L-Histidinol + NAD+ <=> L-Histidinal + NADH + H+ (R03012, EC 1.1.1.23). Catalysed by histidinol dehydrogenase: HS5_25420.
Step 10: L-Histidinal => L-Histidine. L-Histidinal + H2O + NAD+ <=> L-Histidine + NADH + H+ (R01163, EC 1.1.1.23). Catalysed by histidinol dehydrogenase: HS5_25420.

Methionine biosynthesis, aspartate => homoserine => methionine (module M00017, partly present)
Step 1: L-Aspartate => 4-Phospho-L-aspartate. Reaction R00480 (HS5_27740), as in step 1 of module M00018.
Step 2: 4-Phospho-L-aspartate => L-Aspartate 4-semialdehyde. Reaction R02291 (HS5_27750), as in step 2 of module M00018.
Step 3: L-Aspartate 4-semialdehyde => L-Homoserine. Reaction R01773 (HS5_24870), as in step 3 of module M00018. Alternatively: Reaction R01775 (HS5_24870), as in step 3 of module M00018.
Step 4: L-Homoserine => O-Succinyl-L-homoserine. Reaction R01777. No gene is listed for this step.
Step 5: O-Succinyl-L-homoserine => L-Cystathionine. O-Succinyl-L-homoserine + L-Cysteine <=> L-Cystathionine + Succinate (R03260, EC 2.5.1.48). Catalysed by cystathionine gamma-synthase: HS5_09790.
Step 6: From the product of step 3: L-Homoserine => O-Phospho-L-homoserine. Reaction R01771 (HS5_09780), as in step 4 of module M00018.
Step 7: O-Phospho-L-homoserine => L-Cystathionine. Reaction R13363. No gene is listed for this step.
Step 8: L-Cystathionine => L-Homocysteine. Reaction R01286. No gene is listed for this step.
Step 9: L-Homocysteine => L-Methionine. 5-Methyltetrahydropteroyltri-L-glutamate + L-Homocysteine <=> Tetrahydropteroyltri-L-glutamate + L-Methionine (R04405, EC 2.1.1.14). Catalysed by 5-methyltetrahydropteroyltriglutamate--homocysteine methyltransferase: HS5_20930, HS5_20940.

Shikimate pathway, phosphoenolpyruvate + erythrose-4P => chorismate (module M00022, partly present)
Step 1: Phosphoenolpyruvate + D-Erythrose 4-phosphate => 2-Dehydro-3-deoxy-D-arabino-heptonate 7-phosphate. Phosphoenolpyruvate + D-Erythrose 4-phosphate + H2O <=> 2-Dehydro-3-deoxy-D-arabino-heptonate 7-phosphate + Orthophosphate (R01826, EC 2.5.1.54). Catalysed by 3-deoxy-7-phosphoheptulonate synthase: HS5_26160.
Step 2: 2-Dehydro-3-deoxy-D-arabino-heptonate 7-phosphate => 3-Dehydroquinate. 2-Dehydro-3-deoxy-D-arabino-heptonate 7-phosphate <=> 3-Dehydroquinate + Orthophosphate (R03083, EC 4.2.3.4). Catalysed by 3-dehydroquinate synthase: HS5_26150.
Step 3: 3-Dehydroquinate => 3-Dehydroshikimate. 3-Dehydroquinate <=> 3-Dehydroshikimate + H2O (R03084, EC 4.2.1.10). Catalysed by 3-dehydroquinate dehydratase I: HS5_26100.
Step 4: 3-Dehydroshikimate => Shikimate. Reaction R02413. No gene is listed for this step.
Step 5: Shikimate => Shikimate 3-phosphate. ATP + Shikimate <=> ADP + Shikimate 3-phosphate (R02412, EC 2.7.1.71). Catalysed by shikimate kinase: HS5_26120.
Step 6: Shikimate 3-phosphate => 5-O-(1-Carboxyvinyl)-3-phosphoshikimate. Phosphoenolpyruvate + Shikimate 3-phosphate <=> Orthophosphate + 5-O-(1-Carboxyvinyl)-3-phosphoshikimate (R03460, EC 2.5.1.19). Catalysed by 3-phosphoshikimate 1-carboxyvinyltransferase: HS5_26110.
Step 7: 5-O-(1-Carboxyvinyl)-3-phosphoshikimate => Chorismate. 5-O-(1-Carboxyvinyl)-3-phosphoshikimate <=> Chorismate + Orthophosphate (R01714, EC 4.2.3.5). Catalysed by chorismate synthase: HS5_26130.

Tyrosine biosynthesis, chorismate => HPP => tyrosine (module M00025, partly present)
Step 1: Chorismate <=> Prephenate (R01715, EC 5.4.99.5). Catalysed by chorismate mutase / prephenate dehydrogenase: HS5_26170.
Step 2: Prephenate => 3-(4-Hydroxyphenyl)pyruvate. Prephenate + NAD+ <=> 3-(4-Hydroxyphenyl)pyruvate + CO2 + NADH + H+ (R01728, EC 1.3.1.12). Catalysed by chorismate mutase / prephenate dehydrogenase: HS5_26170.
Step 3: 3-(4-Hydroxyphenyl)pyruvate => L-Tyrosine. L-Tyrosine + 2-Oxoglutarate <=> 3-(4-Hydroxyphenyl)pyruvate + L-Glutamate (R00734, EC 2.6.1.1, 2.6.1.9). Catalysed by aspartate aminotransferase: HS5_27590; histidinol-phosphate aminotransferase: HS5_23600, HS5_25470.

Pentose phosphate pathway, non-oxidative phase, fructose-6P => ribose-5P (module M00007, partly present)
Step 1: D-Fructose 6-phosphate + D-Glyceraldehyde 3-phosphate <=> D-Erythrose 4-phosphate + D-Xylulose 5-phosphate (R01067, EC 2.2.1.1). Catalysed by transketolase: HS5_26180, HS5_26190.
Step 2: D-Erythrose 4-phosphate + D-Fructose 6-phosphate <=> Sedoheptulose 7-phosphate + D-Glyceraldehyde 3-phosphate. Reaction R08575. No gene is listed for this step.
Step 3: Sedoheptulose 7-phosphate + D-Glyceraldehyde 3-phosphate <=> D-Ribose 5-phosphate + D-Xylulose 5-phosphate (R01641, EC 2.2.1.1). Catalysed by transketolase: HS5_26180, HS5_26190.
Step 4: D-Xylulose 5-phosphate <=> D-Ribulose 5-phosphate. Reaction R01529. No gene is listed for this step.
Step 5: D-Ribulose 5-phosphate <=> D-Ribose 5-phosphate. Reaction R01056 (HS5_21630), as in step 3 of module M00580.

Isoleucine biosynthesis, pyruvate => 2-oxobutanoate (module M00535, partly present)
Step 1: Pyruvate => (R)-2-Methylmalate. Reaction R07399. No gene is listed for this step.
Step 2: (R)-2-Methylmalate => 2-Methylmaleate. (R)-2-Methylmalate <=> 2-Methylmaleate + H2O (R03896, EC 4.2.1.35). Catalysed by 3-isopropylmalate/(R)-2-methylmalate dehydratase large subunit: HS5_08940; 3-isopropylmalate/(R)-2-methylmalate dehydratase small subunit: HS5_08950.
Step 3: 2-Methylmaleate => D-erythro-3-Methylmalate. 2-Methylmaleate + H2O <=> D-erythro-3-Methylmalate (R03898, EC 4.2.1.35). Catalysed by 3-isopropylmalate/(R)-2-methylmalate dehydratase large subunit: HS5_08940; 3-isopropylmalate/(R)-2-methylmalate dehydratase small subunit: HS5_08950.
Step 4: D-erythro-3-Methylmalate => 2-Oxobutanoate. 2-Oxobutanoate + CO2 + NADH + H+ <=> D-erythro-3-Methylmalate + NAD+ (R00994, EC 1.1.1.85). Catalysed by 3-isopropylmalate dehydrogenase: HS5_22160.

Further reactions
L-Aspartate 4-semialdehyde => (2S,4S)-4-Hydroxy-2,3,4,5-tetrahydrodipicolinate. L-Aspartate 4-semialdehyde + Pyruvate <=> (2S,4S)-4-Hydroxy-2,3,4,5-tetrahydrodipicolinate + H2O (R10147, EC 4.3.3.7). Catalysed by 4-hydroxy-tetrahydrodipicolinate synthase: HS5_18710.
N-Succinyl-LL-2,6-diaminoheptanedioate => LL-2,6-Diaminoheptanedioate. N-Succinyl-LL-2,6-diaminoheptanedioate + H2O <=> Succinate + LL-2,6-Diaminoheptanedioate (R02734, EC 3.5.1.18). Catalysed by succinyl-diaminopimelate desuccinylase: HS5_14380, HS5_14730.
L-Threonine => 2-Oxobutanoate. L-Threonine <=> 2-Oxobutanoate + Ammonia (R00996, EC 4.3.1.19). Catalysed by threonine dehydratase: HS5_21440.
L-Methionine => S-Adenosyl-L-methionine. Orthophosphate + Diphosphate + S-Adenosyl-L-methionine <=> ATP + L-Methionine + H2O (R00177, EC 2.5.1.6). Catalysed by S-adenosylmethionine synthetase: HS5_19970.
D-Fructose 1,6-bisphosphate <=> D-Glyceraldehyde 3-phosphate. D-Fructose 1,6-bisphosphate <=> Glycerone phosphate + D-Glyceraldehyde 3-phosphate (R01068, EC 4.1.2.13). Catalysed by fructose 1,6-bisphosphate aldolase/phosphatase: HS5_21650; fructose-bisphosphate aldolase, class I: HS5_24710.
(S)-1-Pyrroline-5-carboxylate => L-Proline. L-Proline + NADP+ <=> (S)-1-Pyrroline-5-carboxylate + NADPH + H+ (R01251, EC 1.5.1.2). Catalysed by pyrroline-5-carboxylate reductase: HS5_18120.
3-Phospho-D-glycerate <=> 3-Phosphonooxypyruvate. 3-Phospho-D-glycerate + NAD+ <=> 3-Phosphonooxypyruvate + NADH + H+ (R01513, EC 1.1.1.95). Catalysed by D-3-phosphoglycerate dehydrogenase / 2-oxoglutarate reductase: HS5_27500.
Phenylpyruvate => L-Phenylalanine. L-Phenylalanine + 2-Oxoglutarate <=> Phenylpyruvate + L-Glutamate (R00694, EC 2.6.1.1, 2.6.1.9). Catalysed by aspartate aminotransferase: HS5_27590; histidinol-phosphate aminotransferase: HS5_23600, HS5_25470.
D-Ribose 5-phosphate => 5-Phospho-alpha-D-ribose 1-diphosphate. ATP + D-Ribose 5-phosphate <=> AMP + 5-Phospho-alpha-D-ribose 1-diphosphate (R01049, EC 2.7.6.1). Catalysed by ribose-phosphate pyrophosphokinase: HS5_26400.
3-Methyl-2-oxobutanoic acid => alpha-Isopropylmalate. alpha-Isopropylmalate + CoA <=> Acetyl-CoA + 3-Methyl-2-oxobutanoic acid + H2O (R01213, EC 2.3.3.13). Catalysed by 2-isopropylmalate synthase: HS5_10120, HS5_18420, HS5_28420.
alpha-Isopropylmalate => (2R,3S)-3-Isopropylmalate. (2R,3S)-3-Isopropylmalate <=> alpha-Isopropylmalate (R10170, EC 4.2.1.33). Catalysed by 3-isopropylmalate/(R)-2-methylmalate dehydratase large subunit: HS5_08940; 3-isopropylmalate/(R)-2-methylmalate dehydratase small subunit: HS5_08950.
(2R,3S)-3-Isopropylmalate => 4-Methyl-2-oxopentanoate. (2R,3S)-3-Isopropylmalate + NAD+ <=> 4-Methyl-2-oxopentanoate + CO2 + NADH + H+ (R10052, EC 1.1.1.85). Catalysed by 3-isopropylmalate dehydrogenase: HS5_22160.
L-Aspartate <=> Oxaloacetate. L-Aspartate + 2-Oxoglutarate <=> Oxaloacetate + L-Glutamate (R00355, EC 2.6.1.1). Catalysed by aspartate aminotransferase: HS5_27590.
L-Glutamate => L-Glutamine. ATP + L-Glutamate + Ammonia <=> ADP + Orthophosphate + L-Glutamine (R00253, EC 6.3.1.2). Catalysed by glutamine synthetase: HS5_10450, HS5_17690, HS5_18280, HS5_26740.
Glycine <=> L-Serine. 5,10-Methylenetetrahydrofolate + Glycine + H2O <=> Tetrahydrofolate + L-Serine (R00945, EC 2.1.2.1). Catalysed by glycine hydroxymethyltransferase: HS5_27070.
L-Serine => Pyruvate. L-Serine <=> Pyruvate + Ammonia (R00220, EC 4.3.1.19). Catalysed by threonine dehydratase: HS5_21440.
(S)-1-Pyrroline-5-carboxylate => L-Proline. L-Proline + NAD+ <=> (S)-1-Pyrroline-5-carboxylate + NADH + H+ (R01248, EC 1.5.1.2). Catalysed by pyrroline-5-carboxylate reductase: HS5_18120.
L-Histidinol => L-Histidine. L-Histidinol + 2 NAD+ + H2O <=> L-Histidine + 2 NADH + 2 H+ (R01158, EC 1.1.1.23). Catalysed by histidinol dehydrogenase: HS5_25420.

Modules complete in this genome
Tryptophan biosynthesis, chorismate => tryptophan (M00023)
Lysine biosynthesis, mediated by LysW, 2-aminoadipate => lysine (M00031)
Citrate cycle, first carbon oxidation, oxaloacetate => 2-oxoglutarate (M00010)
Glycolysis, core module involving three-carbon compounds (M00002)
PRPP biosynthesis, ribose-5P => PRPP (M00005)
Threonine biosynthesis, aspartate => homoserine => threonine (M00018)
Ornithine biosynthesis, mediated by LysW, glutamate => ornithine (M00763)
Pentose phosphate pathway, archaea, fructose-6P => ribose-5P (M00580)
Leucine biosynthesis, 2-oxoisovalerate => 2-oxoisocaproate (M00432)
Arginine biosynthesis, ornithine => arginine (M00844)
